One subsystem of Gut microbiome atlas model msp_0327, a genome-scale metabolic model of [Bacteroides] sp. CAG:545 (metagenomic species pangenome msp_0327): 19 reactions.
The model file names no subsystems; reactions are grouped by the subsystem or pathway that their identifiers have in BiGG, VMH, KEGG or MetaCyc, so a group may be only a fragment of its pathway.

1. ATP:oxaloacetate carboxy-lyase (transphosphorylating), EC 4.1.1.49
   ATP + Oxaloacetate + H+ → ADP + CO2 + Phosphoenolpyruvate  (cytosol)

2. ATP:pyruvate O2-phosphotransferase, EC 2.7.1.40
   ADP + Phosphoenolpyruvate → ATP + Pyruvate  (cytosol)

3. pyruvate:thiamin diphosphate acetaldehydetransferase, EC 1.2.4.1, 2.2.1.6, 4.1.1.1
   Pyruvate + TPP + H+ → CO2 + 2-Hydroxyethyl-ThPP  (cytosol)

4. pyruvate:ferredoxin 2-oxidoreductase (CoA-acetylating), EC 1.2.7.1
   CoA + Pyruvate + 2 Oxidizedferredoxin → CO2 + Acetyl-CoA + 2 H+ + 2 Reducedferredoxin  (cytosol)

5. 2-Phospho-D-glycerate hydro-lyase, EC 4.2.1.11
   2-Phospho-D-glycerate ⇌ H2O + Phosphoenolpyruvate  (cytosol)

6. Ethanol:NAD+ oxidoreductase, EC 1.1.1.1, 1.1.1.71
   NAD + Ethanol ⇌ NADH + H+ + Acetaldehyde  (cytosol)

7. Acetaldehyde:NAD+ oxidoreductase, EC 1.2.1.3, 1.2.1.5
   H2O + NAD + Acetaldehyde → NADH + Acetate + 2 H+  (cytosol)

8. Acetate:CoA ligase (AMP-forming), EC 6.2.1.1
   ATP + CoA + Acetate + H+ → PPi + AMP + Acetyl-CoA  (cytosol)

9. alpha-D-Glucose 1-phosphate 1,6-phosphomutase, EC 5.4.2.2, 5.4.2.5
   Glucose-1-phosphate ⇌ D-glucose-6-phosphate  (cytosol)

10. alpha-D-Glucose 6-phosphate ketol-isomerase, EC 5.1.3.15, 5.3.1.9
   D-glucose-6-phosphate ⇌ beta-D-Glucose 6-phosphate  (cytosol)

11. beta-D-Glucose 6-phosphate ketol-isomerase, EC 5.3.1.9
   beta-D-Glucose 6-phosphate ⇌ D-fructose-6-phosphate  (cytosol)

12. D-Glyceraldehyde-3-phosphate ketol-isomerase, EC 5.3.1.1
   Glyceraldehyde3-phosphate ⇌ Glycerone-phosphate  (cytosol)

13. D-Glyceraldehyde-3-phosphate:NAD+ oxidoreductase(phosphorylating), EC 1.2.1.12, 1.2.1.13, 1.2.1.59
   NAD + Phosphate + Glyceraldehyde3-phosphate ⇌ NADH + 1,3-Bisphospho-D-glycerate  (cytosol)

14. ATP:3-phospho-D-glycerate 1-phosphotransferase, EC 2.7.2.3
   ADP + 1,3-Bisphospho-D-glycerate → ATP + H+ + 3-Phosphoglycerate  (cytosol)

15. 2-Phospho-D-glycerate 2,3-phosphomutase, EC 5.4.2.1, 5.4.2.4
   2-Phospho-D-glycerate ⇌ 3-Phosphoglycerate  (cytosol)

16. alpha-D-Glucose 1-epimerase, EC 5.1.3.3
   D-Glucose ⇌ beta-D-Glucose  (cytosol)

17. ATP:D-glucose 6-phosphotransferase, EC 2.7.1.1, 2.7.1.2
   ATP + beta-D-Glucose → ADP + beta-D-Glucose 6-phosphate  (cytosol)

18. Arbutin 6-phosphate glucohydrolase, EC 3.2.1.86
   H2O + Arbutin-6P → Quinol + beta-D-Glucose 6-phosphate  (cytosol)

19. Salicin 6-phosphate glucohydrolase, EC 3.2.1.86
   H2O + Salicin-6P → beta-D-Glucose 6-phosphate + Saligenin  (cytosol)

Subsystem: Glycolysis / Gluconeogenesis